A KEGG organism pathway
Organism: Methanosarcina siciliae HI350 (Prokaryotes > Archaea > Methanobacteriota > Methanosarcina)
Projected from a reference pathway through KEGG orthologs, so not all of it need apply to this organism.

[Reactions]
  2-Carboxy-2,5-dihydro-5-oxofuran-2-acetate => 2-Oxo-2,3-dihydrofuran-5-acetate. 2-Carboxy-2,5-dihydro-5-oxofuran-2-acetate <=> 2-Oxo-2,3-dihydrofuran-5-acetate + CO2 (R03470, EC 4.1.1.44). Catalysed by 4-carboxymuconolactone decarboxylase: MSSIH_0337.
  Phenol => 4-Hydroxybenzoate. 4-Hydroxybenzoate <=> Phenol + CO2 (R01238, EC 4.1.1.61). Catalysed by flavin prenyltransferase: MSSIH_0600.

Name of this pathway: Degradation of aromatic compounds - Methanosarcina siciliae HI350
KEGG pathway msz01220
Class: Pathway map
